Pyruvate Metabolism in an organism or community that the file does not name
Subsystem of iEco1301_UTI89 (cslavenc/allofbiologyateth), a genome-scale metabolic model of an organism or community that the file does not name. It holds 9 reactions and 24 genes.

- ATP + Acetate <-> Acetyl phosphate + ADP in the cytosol. acetate kinase (EC 2.7.2.1), encoded by (UTI89_C3582) or (UTI89_C2610) or (UTI89_C2073).
- Phosphate + Acetyl-CoA <-> Acetyl phosphate + CoA in the cytosol. phosphotransacetylase (EC 2.3.1.8), encoded by (UTI89_C2814) or (UTI89_C2611).
- CoA + ATP + Acetate -> AMP + Acetyl-CoA + Diphosphate in the cytosol. acetyl-CoA synthetase (EC 6.2.1.1), encoded by (UTI89_C4697) or (UTI89_C2953).
- CoA + NAD+ + Acetaldehyde <-> H+ + NADH + Acetyl-CoA in the cytosol. acetaldehyde dehydrogenase (acetylating) (EC 1.2.1.10), encoded by (UTI89_C1448) or (UTI89_C2811).
- Ethanol + NAD+ <-> H+ + NADH + Acetaldehyde in the cytosol. alcohol dehydrogenase (ethanol) (EC 1.1.1.1), encoded by (UTI89_C0378) or (UTI89_C1448) or (UTI89_C1715) or (UTI89_C2808).
- D-Lactate + NAD+ <-> H+ + Pyruvate + NADH in the cytosol. D-lactate dehydrogenase (EC 1.1.1.28), encoded by (UTI89_C2436) or (UTI89_C1638).
- CoA + Pyruvate -> Acetyl-CoA + Formate in the cytosol. pyruvate formate lyase, encoded by (UTI89_C0980 and UTI89_C0981 and UTI89_C2947) or (UTI89_C0980 and UTI89_C0981) or (UTI89_C0980 and UTI89_C3581) or (UTI89_C4587 and UTI89_C4588) or (UTI89_C0833 and UTI89_C0834).
- CoA + H+ + flavodoxin (oxidized) + Pyruvate -> CO2 + Acetyl-CoA + flavodoxin (reduced) in the cytosol. pyruvate flavodoxin oxidoreducatse, encoded by UTI89_C1635.
- H+ + Oxaloacetate -> CO2 + Pyruvate in the cytosol. oxaloacetate decarboxylase (EC 4.1.1.3), encoded by UTI89_C2074.